NT5011 (franciscozorrilla/melanie_screen_GEMs): Transport, Outer Membrane Porin
Organism: an organism or community that the file does not name
89 reactions and 1 gene.
The model file names no subsystems; reactions are grouped by the subsystem or pathway that their identifiers have in BiGG, VMH, KEGG or MetaCyc, so a group may be only a fragment of its pathway.

1. 4-hydroxy-benzyl alcohol transport via diffusion (extracellular to periplasm)
   4-Hydroxy-benzyl alcohol [extracellular space] <-> 4-Hydroxy-benzyl alcohol [periplasm]
   Genes: NZ_LR027880_1_2157

2. N-Acetyl-D-glucosamine transport via diffusion (extracellular to periplasm)
   N-Acetyl-D-glucosamine [extracellular space] <-> N-Acetyl-D-glucosamine [periplasm]

3. N-acetyl-D-mannosamine transport via diffusion (extracellular to periplasm)
   N-Acetyl-D-mannosamine [extracellular space] <-> N-Acetyl-D-mannosamine [periplasm]

4. N-acetylmuramate transport via diffusion (extracellular to periplasm)
   N-Acetylmuramate [extracellular space] -> N-Acetylmuramate [periplasm]

5. Acetate transport via diffusion (extracellular to periplasm)
   Acetate [extracellular space] <-> Acetate [periplasm]
   Genes: NZ_LR027880_1_2157

6. L-alanine transport via diffusion (extracellular to periplasm)
   L-Alanine [extracellular space] <-> L-Alanine [periplasm]

7. GlcNAc-anhMurNAc transport via diffusion (extracellular to periplasm)
   N-Acetyl-D-glucosamine(anhydrous)N-Acetylmuramic acid [extracellular space] <-> N-Acetyl-D-glucosamine(anhydrous)N-Acetylmuramic acid [periplasm]

8. Arbutin transport via diffusion (extracellular to periplasm)
   Arbutin [extracellular space] -> Arbutin [periplasm]

9. L-asparagine transport via diffusion (extracellular to periplasm)
   L-Asparagine [extracellular space] <-> L-Asparagine [periplasm]

10. Arsenite transport via diffusion (extracellular to periplasm)
   Arsenite [extracellular space] <-> Arsenite [periplasm]

11. L-aspartate transport via diffusion (extracellular to periplasm)
   L-Aspartate [extracellular space] <-> L-Aspartate [periplasm]

12. Butyrate transport via diffusion (extracellular to periplasm)
   Butyrate (n-C4:0) [extracellular space] <-> Butyrate (n-C4:0) [periplasm]
   Genes: NZ_LR027880_1_2157

13. Calcium (Ca+2) transport via diffusion (extracellular to periplasm), EC 3.6.3.8
   Calcium [extracellular space] <-> Calcium [periplasm]
   Genes: NZ_LR027880_1_2157

14. Cadmium (Cd+2) transport via diffusion (extracellular to periplasm)
   Cadmium [extracellular space] <-> Cadmium [periplasm]
   Genes: NZ_LR027880_1_2157

15. Chloride (Cl-1) transport via diffusion (extracellular to periplasm)
   Chloride [extracellular space] <-> Chloride [periplasm]
   Genes: NZ_LR027880_1_2157

16. CO2 transport via diffusion (extracellular to periplasm)
   CO2 [extracellular space] <-> CO2 [periplasm]
   Genes: NZ_LR027880_1_2157

17. Cobalt (Co+2) transport via diffusion (extracellular to periplasm)
   Co2+ [extracellular space] <-> Co2+ [periplasm]
   Genes: NZ_LR027880_1_2157

18. L-carnitine transport via diffusion (extracellular to periplasm)
   L-Carnitine [extracellular space] <-> L-Carnitine [periplasm]

19. Copper (Cu+2) transport via diffusion (extracellular to periplasm)
   Cu2+ [extracellular space] <-> Cu2+ [periplasm]
   Genes: NZ_LR027880_1_2157

20. D-Alanine transport via diffusion (extracellular to periplasm)
   D-Alanine [extracellular space] <-> D-Alanine [periplasm]

21. 1,5-Diaminopentane transport via diffusion (extracellular to periplasm)
   1,5-Diaminopentane [extracellular space] <-> 1,5-Diaminopentane [periplasm]

22. Ethanesulfonate transport via diffusion (extracellular to periplasm)
   Ethanesulfonate [extracellular space] <-> Ethanesulfonate [periplasm]
   Genes: NZ_LR027880_1_2157

23. Ethanol transport via diffusion (extracellular to periplasm)
   Ethanol [extracellular space] <-> Ethanol [periplasm]
   Genes: NZ_LR027880_1_2157

24. Iron (II) transport via diffusion (extracellular to periplasm)
   Fe2+ [extracellular space] <-> Fe2+ [periplasm]
   Genes: NZ_LR027880_1_2157

25. Iron (III) transport via diffusion (extracellular to periplasm)
   Fe3+ [extracellular space] <-> Fe3+ [periplasm]
   Genes: NZ_LR027880_1_2157

26. Formate transport via diffusion (extracellular to periplasm)
   Formate [extracellular space] <-> Formate [periplasm]
   Genes: NZ_LR027880_1_2157

27. D-fructose transport via diffusion (extracellular to periplasm)
   D-Fructose [extracellular space] <-> D-Fructose [periplasm]

28. D-fructuronate transport via diffusion (extracellular)
   D-Fructuronate [extracellular space] <-> D-Fructuronate [periplasm]

29. Glycero-3-phosphocholine transport via diffusion (extracellular to periplasm)
   Sn-Glycero-3-phosphocholine [extracellular space] <-> Sn-Glycero-3-phosphocholine [periplasm]

30. Glycero-3-phospho-1-inositol transport via diffusion (extracellular to periplasm)
   Sn-Glycero-3-phospho-1-inositol [extracellular space] <-> Sn-Glycero-3-phospho-1-inositol [periplasm]

31. Galactitol transport via diffusion (extracellular to periplasm)
   Galactitol [extracellular space] <-> Galactitol [periplasm]

32. D-galacturonate transport via diffusion (extracellular to periplasm)
   D-Galacturonate [extracellular space] <-> D-Galacturonate [periplasm]
   Genes: NZ_LR027880_1_2157

33. D-glucosamine transport via diffusion (extracellular to periplasm)
   D-Glucosamine [extracellular space] <-> D-Glucosamine [periplasm]

34. Gamma-butyrobetaine transport via diffusion (extracellular to periplasm)
   Gamma-butyrobetaine [extracellular space] <-> Gamma-butyrobetaine [periplasm]

35. Glucose transport via diffusion (extracellular to periplasm)
   D-Glucose [extracellular space] <-> D-Glucose [periplasm]

36. D-glucuronat transport via diffusion (extracellular to periplasm)
   D-Glucuronate [extracellular space] <-> D-Glucuronate [periplasm]
   Genes: NZ_LR027880_1_2157

37. L-glutamine transport via diffusion (extracellular to periplasm)
   L-Glutamine [extracellular space] <-> L-Glutamine [periplasm]

38. L-glutamate transport via diffusion (extracellular to periplasm)
   L-Glutamate [extracellular space] <-> L-Glutamate [periplasm]

39. Glycerol-2-phosphate transport via diffusion (extracellular to periplasm)
   Glycerol 2-phosphate [extracellular space] <-> Glycerol 2-phosphate [periplasm]

40. Glycerol transport via diffusion (extracellular to periplasm)
   Glycerol [extracellular space] <-> Glycerol [periplasm]
   Genes: NZ_LR027880_1_2157

41. Glycine transport via diffusion (extracellular to periplasm)
   Glycine [extracellular space] <-> Glycine [periplasm]

42. Glutathione transport via diffusion (extracellular to periplasm)
   Reduced glutathione [extracellular space] <-> Reduced glutathione [periplasm]

43. H2O transport via diffusion (extracellular to periplasm)
   H2O [extracellular space] <-> H2O [periplasm]
   Genes: NZ_LR027880_1_2157 (can also be spontaneous)

44. Hydrogen transport via diffusion (extracellular to periplasm)
   H2 [extracellular space] <-> H2 [periplasm]
   Genes: NZ_LR027880_1_2157

45. Mercury (Hg+2) transport via diffusion (extracellular to periplasm)
   Hg2+ [extracellular space] <-> Hg2+ [periplasm]

46. L-histidine transport via diffusion (extracellular to periplasm)
   L-Histidine [extracellular space] <-> L-Histidine [periplasm]

47. Proton transport via diffusion (extracellular to periplasm)
   H+ [extracellular space] <-> H+ [periplasm]
   Genes: NZ_LR027880_1_2157

48. Hypoxanthine transport via diffusion (extracellular to periplasm)
   Hypoxanthine [extracellular space] <-> Hypoxanthine [periplasm]
   Genes: NZ_LR027880_1_2157

49. L-isoleucine transport via diffusion (extracellular to periplasm)
   L-Isoleucine [extracellular space] <-> L-Isoleucine [periplasm]
   Genes: NZ_LR027880_1_2157

50. Isethionate transport via diffusion (extracellular to periplasm)
   Isethionic acid [extracellular space] <-> Isethionic acid [periplasm]
   Genes: NZ_LR027880_1_2157

51. Potassium transport via diffusion (extracellular to periplasm)
   Potassium [extracellular space] <-> Potassium [periplasm]
   Genes: NZ_LR027880_1_2157

52. Lactose transport via diffusion (extracellular to periplasm)
   Lactose [extracellular space] <-> Lactose [periplasm]

53. L-leucine transport via diffusion (extracellular to periplasm)
   L-Leucine [extracellular space] <-> L-Leucine [periplasm]
   Genes: NZ_LR027880_1_2157

54. L-lysine transport via diffusion (extracellular to periplasm)
   L-Lysine [extracellular space] <-> L-Lysine [periplasm]
   Genes: NZ_LR027880_1_2157

55. 2-O-alpha-mannosyl-D-glycerate transport via diffusion (extracellular to periplasm)
   2(alpha-D-Mannosyl)-D-glycerate [extracellular space] <-> 2(alpha-D-Mannosyl)-D-glycerate [periplasm]

56. Methanol transport via diffusion (extracellular to periplasm)
   Methanol [extracellular space] <-> Methanol [periplasm]
   Genes: NZ_LR027880_1_2157

57. L-methionine transport via diffusion (extracellular to periplasm)
   L-Methionine [extracellular space] <-> L-Methionine [periplasm]

58. Magnesium (Mg+2) transport via diffusion (extracellular to periplasm)
   Magnesium [extracellular space] <-> Magnesium [periplasm]
   Genes: NZ_LR027880_1_2157

59. Mannitol transport via diffusion (extracellular to periplasm)
   D-Mannitol [extracellular space] <-> D-Mannitol [periplasm]

60. Manganese (Mn+2) transport via diffusion (extracellular to periplasm)
   Mn2+ [extracellular space] <-> Mn2+ [periplasm]
   Genes: NZ_LR027880_1_2157

61. Molybdate transport via diffusion (extracellular to periplasm)
   Molybdate [extracellular space] <-> Molybdate [periplasm]
   Genes: NZ_LR027880_1_2157

62. Methanesulfonate transport via diffusion (extracellular to periplasm)
   Methanesulfonate [extracellular space] <-> Methanesulfonate [periplasm]
   Genes: NZ_LR027880_1_2157

63. Sodium transport via diffusion (extracellular to periplasm)
   Sodium [extracellular space] <-> Sodium [periplasm]
   Genes: NZ_LR027880_1_2157

64. Ammonia transport via diffusion (extracellular to periplasm)
   Ammonium [extracellular space] <-> Ammonium [periplasm]
   Genes: NZ_LR027880_1_2157 (can also be spontaneous)

65. Nickel transport via diffusion (extracellular to periplasm)
   Nickel [extracellular space] <-> Nickel [periplasm]
   Genes: NZ_LR027880_1_2157

66. Nitrite transport via diffusion (extracellular to periplasm)
   Nitrite [extracellular space] <-> Nitrite [periplasm]
   Genes: NZ_LR027880_1_2157

67. Nitrate transport via diffusion (extracellular to periplasm)
   Nitrate [extracellular space] <-> Nitrate [periplasm]
   Genes: NZ_LR027880_1_2157

68. Nitric oxide transport via diffusion (extracellular to periplasm)
   Nitric oxide [extracellular space] <-> Nitric oxide [periplasm]

69. Ornithine transport via diffusion (extracellular to periplasm)
   Ornithine [extracellular space] <-> Ornithine [periplasm]

70. Phosphate transport via diffusion (extracellular to periplasm)
   Phosphate [extracellular space] <-> Phosphate [periplasm]
   Genes: NZ_LR027880_1_2157

71. Propionate transport via diffusion
   Propionate (n-C3:0) [extracellular space] <-> Propionate (n-C3:0) [periplasm]
   Genes: NZ_LR027880_1_2157

72. L-Prolinylglycine transport via diffusion (extracellular to periplasm)
   L-Prolinylglycine [extracellular space] <-> L-Prolinylglycine [periplasm]

73. L-proline transport via diffusion (extracellular to periplasm)
   L-Proline [extracellular space] <-> L-Proline [periplasm]

74. Pyridoxine transport via diffusion (extracellular)
   Pyridoxine [extracellular space] <-> Pyridoxine [periplasm]

75. Pyruvate transport via diffusion (extracellular to periplasm)
   Pyruvate [extracellular space] <-> Pyruvate [periplasm]
   Genes: NZ_LR027880_1_2157

76. Raffinose transport transport via diffusion extracellular to periplasm
   Raffinose [extracellular space] <-> Raffinose [periplasm]

77. Ribose transport via diffusion (extracellular to periplasm)
   D-Ribose [extracellular space] <-> D-Ribose [periplasm]

78. Sulfite transport via diffusion (extracellular to periplasm)
   Sulfite [extracellular space] <-> Sulfite [periplasm]
   Genes: NZ_LR027880_1_2157

79. Sulfate transport via diffusion (extracellular to periplasm)
   Sulfate [extracellular space] <-> Sulfate [periplasm]
   Genes: NZ_LR027880_1_2157

80. Spermidine transport via diffusion (extracellular to periplasm)
   Spermidine [extracellular space] <-> Spermidine [periplasm]

81. Sucrose transport transport via diffusion (extracellular to periplasm)
   Sucrose [extracellular space] <-> Sucrose [periplasm]

82. Sulfoaceate transport via diffusion (extracellular to periplasm)
   Sulfoacetate [extracellular space] <-> Sulfoacetate [periplasm]
   Genes: NZ_LR027880_1_2157

83. Taurine transport via diffusion (extracellular to periplasm)
   Taurine [extracellular space] <-> Taurine [periplasm]
   Genes: NZ_LR027880_1_2157

84. Trehalose transport via diffusion (extracellular to periplasm)
   Trehalose [extracellular space] <-> Trehalose [periplasm]

85. Thiosulfate transport via diffusion (extracellular to periplasm)
   Thiosulfate [extracellular space] <-> Thiosulfate [periplasm]
   Genes: NZ_LR027880_1_2157

86. L-valine transport via diffusion (extracellular to periplasm)
   L-Valine [extracellular space] <-> L-Valine [periplasm]
   Genes: NZ_LR027880_1_2157

87. D-xylose transport via diffusion (extracellular to periplasm)
   D-Xylose [extracellular space] <-> D-Xylose [periplasm]

88. L-xylulose transport via diffusion (extracellular to periplasm)
   L-Xylulose [extracellular space] <-> L-Xylulose [periplasm]

89. Zinc (Zn+2) transport via diffusion (extracellular to periplasm)
   Zinc [extracellular space] <-> Zinc [periplasm]
   Genes: NZ_LR027880_1_2157